modelPP_Glucoseoxidase (edkerk/pcSecYeastSpecies): Reactions with no subsystem (part 13 of 129)
Organism: Komagataella phaffii GS115
18094 reactions and 849 genes.

2169. 2-hexaprenyl-3-methyl-6-methoxy-1,4-benzoquinone monooxygenase, mitochondrial (2HPMMBQMOm_no_1_fwd)
   H+ + Oxygen + 2 NADPH + 2-Hexaprenyl-3-methyl-6-methoxy-1,4-benzoquinone => H2O + 2 NADP + 3-demethylubiquinol-6  (mitochondrion)
   Genes: PAS_chr1-1_0169

2170. 2-hexaprenyl-3-methyl-6-methoxy-1,4-benzoquinone monooxygenase, mitochondrial (2HPMMBQMOm_no_2_fwd)
   H+ + Oxygen + 2 NADPH + 2-Hexaprenyl-3-methyl-6-methoxy-1,4-benzoquinone => H2O + 2 NADP + 3-demethylubiquinol-6  (mitochondrion)
   Genes: PAS_chr2-2_0303

2171. 2-hexaprenyl-6-methoxy-1,4-benzoquinone methyltransferase, mitochondrial (2HPMBQMTm_no_2_fwd)
   S-Adenosyl-L-methionine + 2-Hexaprenyl-6-methoxy-1,4-benzoquinone => H+ + S-Adenosyl-L-homocysteine + 2-Hexaprenyl-3-methyl-6-methoxy-1,4-benzoquinone  (mitochondrion)
   Genes: PAS_chr2-1_0763

2172. 2-hexaprenyl-6-methoxy-1,4-benzoquinone methyltransferase, mitochondrial (2HPMBQMTm_no_3_fwd)
   S-Adenosyl-L-methionine + 2-Hexaprenyl-6-methoxy-1,4-benzoquinone => H+ + S-Adenosyl-L-homocysteine + 2-Hexaprenyl-3-methyl-6-methoxy-1,4-benzoquinone  (mitochondrion)
   Genes: PAS_chr1-1_0169

2173. phospholipase B (phosphatidylinositol), yeast-specific (extracellular) (PLBP1I_PPe_no_1_fwd)
   2 H2O + phosphatidyl-1D-myo-inositol, yeast-specific => 2 H+ + 2 Average fatty acid + sn-Glycero-3-phospho-1-inositol  (extracellular)
   Genes: PAS_chr4_0153

2174. glucan 1,4-alpha-glucosidase, vacuole (GLCGSDv_no_1_fwd)
   H2O + Glycogen => D-Glucose  (vacuole)
   Genes: PAS_chr4_0579

2175. aldehyde dehydrogenase (2-methylbutanol, NAD), mitochondrial (ALCD22xim_no_1_fwd)
   H+ + NADH + 2-Methylbutanal => NAD+ + 2-methyl-1-butanol  (mitochondrion)
   Genes: PAS_chr2-1_0472

2176. aldehyde dehydrogenase (isobutyl alcohol, NAD), mitochondrial (ALCD23xim_no_1_fwd)
   H+ + NADH + 2-methylpropanal => NAD+ + Isobutyl alcohol  (mitochondrion)
   Genes: PAS_chr2-1_0472

2177. aldehyde dehydrogenase (isoamyl alcohol, NAD), mitochondrial (ALCD24xim_no_1_fwd)
   H+ + NADH + 3-Methylbutanal => NAD+ + Isoamyl alcohol  (mitochondrion)
   Genes: PAS_chr2-1_0472

2178. aldehyde dehydrogenase (2-phenylethanol, NAD), mitochondrial (ALCD25xim_no_1_fwd)
   H+ + NADH + Phenylacetaldehyde => NAD+ + 2-Phenylethanol  (mitochondrion)
   Genes: PAS_chr2-1_0472

2179. aldehyde dehydrogenase (tryptophol, NAD), mitochondrial (ALCD26xim_no_1_fwd)
   H+ + NADH + Indole-3-acetaldehyde => NAD+ + Indole-3-ethanol  (mitochondrion)
   Genes: PAS_chr2-1_0472

2180. CoA hydrolase (peroxisomal) (COAHLp_no_1_fwd)
   H2O + CoA => 2 H+ + Adenosine 3',5'-bisphosphate + Pantetheine 4'-phosphate  (peroxisome)
   Genes: PAS_chr3_0578

2181. phosphatidylinositol 4-kinase, nuclear, yeast-specifc (PIN4Kn_PP_no_1_fwd)
   ATP + phosphatidyl-1D-myo-inositol, yeast-specific => ADP + H+ + 1-Phosphatidyl-1D-myo-inositol 4-phosphate  (nucleus)
   Genes: PAS_chr1-4_0380

2182. sphingoid base-phosphate phosphatase (phytosphingosine 1-phosphate), endoplasmic reticulum (SBPP2er_no_1_fwd)
   H2O + Phytosphingosine 1-phosphate => Phosphate + Phytosphingosine  (endoplasmic reticulum)
   Genes: PAS_chr3_0597

2183. Ceramide-2 synthase (24C), endoplasmic reticular (CERS224er_no_1_fwd)
   Tetracosanoyl-CoA + Phytosphingosine => H+ + CoA + Phytoceramide(C18:C24)  (endoplasmic reticulum)
   Genes: PAS_chr1-1_0358

2184. alkaline ceramidase (ceramide-2), endoplasmic reticulum (CERASE224er_no_1_fwd)
   H+ + CoA + Phytoceramide(C18:C24) => Tetracosanoyl-CoA + Phytosphingosine  (endoplasmic reticulum)
   Genes: PAS_chr2-2_0252

2185. Ceramide-2 synthase (24C), endoplasmic reticular (CERS224er_no_2_fwd)
   Tetracosanoyl-CoA + Phytosphingosine => H+ + CoA + Phytoceramide(C18:C24)  (endoplasmic reticulum)
   Genes: PAS_chr2-2_0252

2186. Ceramide-2 synthase (26C), endoplasmic reticular (CERS226er_no_1_fwd)
   Hexacosanoyl-CoA + Phytosphingosine => H+ + CoA + Phytoceramide(C18:C26)  (endoplasmic reticulum)
   Genes: PAS_chr1-1_0358

2187. alkaline ceramidase (ceramide-2), endoplasmic reticulum (CERASE226er_no_1_fwd)
   H+ + CoA + Phytoceramide(C18:C26) => Hexacosanoyl-CoA + Phytosphingosine  (endoplasmic reticulum)
   Genes: PAS_chr2-2_0252

2188. Ceramide-1 synthase (26C), endoplasmic reticular (CERS126er_no_1_fwd)
   Sphinganine + Hexacosanoyl-CoA => H+ + CoA + Ceramide-1 (Sphinganine:n-C26:0)  (endoplasmic reticulum)
   Genes: PAS_chr1-1_0358

2189. alkaline ceramidase (ceramide-1), endoplasmic reticulum (CERASE126er_no_1_fwd)
   H+ + CoA + Ceramide-1 (Sphinganine:n-C26:0) => Sphinganine + Hexacosanoyl-CoA  (endoplasmic reticulum)
   Genes: PAS_chr2-2_0252

2190. Ceramide-1 synthase (26C), endoplasmic reticular (CERS126er_no_2_fwd)
   Sphinganine + Hexacosanoyl-CoA => H+ + CoA + Ceramide-1 (Sphinganine:n-C26:0)  (endoplasmic reticulum)
   Genes: PAS_chr2-2_0252

2191. Ceramide-2 synthase (26C), endoplasmic reticular (CERS226er_no_2_fwd)
   Hexacosanoyl-CoA + Phytosphingosine => H+ + CoA + Phytoceramide(C18:C26)  (endoplasmic reticulum)
   Genes: PAS_chr2-2_0252

2192. PAS_chr1-1_0459_GPI_C26 saturated acyl chain is transferred to the sn-2 position_Gup1p (PAS_chr1-1_0459_GPIRIV_sec_Gup1p_complex)
   Hexacosanoyl-CoA + PAS_chr1-1_0459_GPI_G3 => H+ + CoA + PAS_chr1-1_0459_GPI_G4  (endoplasmic reticulum)

2193. PAS_chr1-1_0459_GPI_the lipid moiety is further changed to ceramide consisting of PHS with a hydroxy-C26 fatty acid_Cwh43p_Las21p_Mcd4p_complex (PAS_chr1-1_0459_GPIRV_sec_Cwh43p_Las21p_Mcd4p_complex)
   Ceramide 3 Phytosphingosinen C260OH C44H89NO5 + PAS_chr1-1_0459_GPI_G4 => 1,2-Diacylglycerol, yeast-specific + PAS_chr1-1_0459_GPI_G5  (endoplasmic reticulum)

2194. M4B phosphoethanolaminyl transferase, endoplasmic reticulum (M4BET2er_no_1_rvs)
   1,2-Diacylglycerol, yeast-specific + (GlcN)1 (Ino(acyl)-P)1 (Man)4 (EtN)3 (P)3 => phosphatidylethanolamine, yeast-specific + (GlcN)1 (Ino(acyl)-P)1 (Man)4 (EtN)2 (P)2  (endoplasmic reticulum)
   Genes: PAS_chr2-2_0076

2195. M4B phosphoethanolaminyl transferase, endoplasmic reticulum (M4BET2er_no_1_fwd)
   phosphatidylethanolamine, yeast-specific + (GlcN)1 (Ino(acyl)-P)1 (Man)4 (EtN)2 (P)2 => 1,2-Diacylglycerol, yeast-specific + (GlcN)1 (Ino(acyl)-P)1 (Man)4 (EtN)3 (P)3  (endoplasmic reticulum)
   Genes: PAS_chr2-2_0076

2196. M4C phosphoethanolaminyl transferase, endoplasmic reticulum (M4CET3er_no_1_rvs)
   1,2-Diacylglycerol, yeast-specific + (GlcN)1 (Ino(acyl)-P)1 (Man)4 (EtN)2 (P)2 => phosphatidylethanolamine, yeast-specific + G00140  (endoplasmic reticulum)
   Genes: PAS_chr1-4_0381

2197. Phosphatidylinositol glycan (H6MTer_no_1_rvs)
   Dolichyl phosphate + H+ + G00140 => Dolichyl phosphate D-mannose + G00149  (endoplasmic reticulum)
   Genes: PAS_chr3_0929

2198. GPI-anchor assembly, step 5
   Dolichyl phosphate D-mannose + 6-(alpha-D-glucosaminyl)-O-acyl-1-phosphatidyl-1D-myo-inositol => Dolichyl phosphate + 6-O-(alpha-D-mannosyl-(1-4)-alpha-D-glucosaminyl)-O-acyl-1-phosphatidyl-1D-myo-inositol  (endoplasmic reticulum)

2199. GPI-anchor assembly, step 6
   phosphatidylethanolamine, yeast-specific + 6-O-(alpha-D-mannosyl-(1-4)-alpha-D-glucosaminyl)-O-acyl-1-phosphatidyl-1D-myo-inositol => 1,2-Diacylglycerol, yeast-specific + 6-O-{2-O-((2-aminoethyl)phosphoryl)-alpha-D-mannosyl-(1-4)-alpha-D-glucosaminyl}-O-acyl-1-phosphatidyl-1D-myo-inositol  (endoplasmic reticulum)

2200. GPI-anchor assembly, step 7
   Dolichyl phosphate D-mannose + 6-O-{2-O-((2-aminoethyl)phosphoryl)-alpha-D-mannosyl-(1-4)-alpha-D-glucosaminyl}-O-acyl-1-phosphatidyl-1D-myo-inositol => Dolichyl phosphate + 6-O-{alpha-D-mannosyl-(1-6)-2-O-((2-aminoethyl)phosphoryl)-alpha-D-mannosyl-(1-4)-alpha-D-glucosaminyl}-O-acyl-1-phosphatidyl-1D-myo-inositol  (endoplasmic reticulum)

2201. GPI-anchor assembly, step 8
   Dolichyl phosphate D-mannose + 6-O-{alpha-D-mannosyl-(1-6)-2-O-((2-aminoethyl)phosphoryl)-alpha-D-mannosyl-(1-4)-alpha-D-glucosaminyl}-O-acyl-1-phosphatidyl-1D-myo-inositol => Dolichyl phosphate + 6-O-{alpha-D-mannosyl-(1-2)-alpha-D-mannosyl-(1-6)-2-O-((2-aminoethyl)phosphoryl)-alpha-D-mannosyl-(1-4)-alpha-D-glucosaminyl}-O-acyl-1-phosphatidyl-1D-myo-inositol  (endoplasmic reticulum)

2202. GPI-anchor assembly, step 9
   Dolichyl phosphate D-mannose + 6-O-{alpha-D-mannosyl-(1-2)-alpha-D-mannosyl-(1-6)-2-O-((2-aminoethyl)phosphoryl)-alpha-D-mannosyl-(1-4)-alpha-D-glucosaminyl}-O-acyl-1-phosphatidyl-1D-myo-inositol => Dolichyl phosphate + 6-O-alpha-D-mannosyl-(1-2)-{alpha-D-mannosyl-(1-2)-alpha-D-mannosyl-(1-6)-2-O-((2-aminoethyl)phosphoryl)-alpha-D-mannosyl-(1-4)-alpha-D-glucosaminyl}-O-acyl-1-phosphatidyl-1D-myo-inositol  (endoplasmic reticulum)

2203. GPI-anchor assembly, step 10
   phosphatidylethanolamine, yeast-specific + 6-O-alpha-D-mannosyl-(1-2)-{alpha-D-mannosyl-(1-2)-alpha-D-mannosyl-(1-6)-2-O-((2-aminoethyl)phosphoryl)-alpha-D-mannosyl-(1-4)-alpha-D-glucosaminyl}-O-acyl-1-phosphatidyl-1D-myo-inositol => 1,2-Diacylglycerol, yeast-specific + 6-O-alpha-D-mannosyl-(1-2)-{alpha-D-mannosyl-2-O-((2-aminoethyl)phosphoryl)-(1-2)-alpha-D-mannosyl-(1-6)-2-O-((2-aminoethyl)phosphoryl)-alpha-D-mannosyl-(1-4)-alpha-D-glucosaminyl}-O-acyl-1-phosphatidyl-1D-myo-inositol  (endoplasmic reticulum)

2204. GPI-anchor assembly, step 11
   phosphatidylethanolamine, yeast-specific + 6-O-alpha-D-mannosyl-(1-2)-{alpha-D-mannosyl-2-O-((2-aminoethyl)phosphoryl)-(1-2)-alpha-D-mannosyl-(1-6)-2-O-((2-aminoethyl)phosphoryl)-alpha-D-mannosyl-(1-4)-alpha-D-glucosaminyl}-O-acyl-1-phosphatidyl-1D-myo-inositol => 1,2-Diacylglycerol, yeast-specific + 6-O-2-O-((2-aminoethyl)phosphoryl)-alpha-D-mannosyl-(1-2)-{alpha-D-mannosyl-2-O-((2-aminoethyl)phosphoryl)-(1-2)-alpha-D-mannosyl-(1-6)-2-O-((2-aminoethyl)phosphoryl)-alpha-D-mannosyl-(1-4)-alpha-D-glucosaminyl}-O-acyl-1-phosphatidyl-1D-myo-inositol  (endoplasmic reticulum)

2205. PAS_chr1-1_0459_GPI_the luminal part of the protein is attached to a GPI anchor via a phosphoethanolaminethe luminal part of the protein is attached to a GPI anchor via a phosphoethanolamine_GPIR_complex (PAS_chr1-1_0459_GPIRI_sec_GPIR_complex)
   6-O-2-O-((2-aminoethyl)phosphoryl)-alpha-D-mannosyl-(1-2)-{alpha-D-mannosyl-2-O-((2-aminoethyl)phosphoryl)-(1-2)-alpha-D-mannosyl-(1-6)-2-O-((2-aminoethyl)phosphoryl)-alpha-D-mannosyl-(1-4)-alpha-D-glucosaminyl}-O-acyl-1-phosphatidyl-1D-myo-inositol + PAS_chr1-1_0459 => H2O + PAS_chr1-1_0459_GPI_G1  (endoplasmic reticulum)

2206. PAS_chr1-1_0459_GPI_removes the acyl chain from the inositol_Bst1p (PAS_chr1-1_0459_GPIRII_sec_Bst1p_complex)
   PAS_chr1-1_0459_GPI_G1 => hdca + PAS_chr1-1_0459_GPI_G2  (endoplasmic reticulum)

2207. PAS_chr1-1_0459_GPI_removal of the unsaturated acyl chain at the sn-2 position of diacylglycerol to form lyso-GPI_Per1p (PAS_chr1-1_0459_GPIRIII_sec_Per1p_complex)
   H2O + PAS_chr1-1_0459_GPI_G2 => ocdcea + PAS_chr1-1_0459_GPI_G3  (endoplasmic reticulum)

2208. PAS_chr1-3_0226_GPI_the luminal part of the protein is attached to a GPI anchor via a phosphoethanolaminethe luminal part of the protein is attached to a GPI anchor via a phosphoethanolamine_GPIR_complex (PAS_chr1-3_0226_GPIRI_sec_GPIR_complex)
   6-O-2-O-((2-aminoethyl)phosphoryl)-alpha-D-mannosyl-(1-2)-{alpha-D-mannosyl-2-O-((2-aminoethyl)phosphoryl)-(1-2)-alpha-D-mannosyl-(1-6)-2-O-((2-aminoethyl)phosphoryl)-alpha-D-mannosyl-(1-4)-alpha-D-glucosaminyl}-O-acyl-1-phosphatidyl-1D-myo-inositol + PAS_chr1-3_0226 => H2O + PAS_chr1-3_0226_GPI_G1  (endoplasmic reticulum)

2209. PAS_chr1-3_0226_GPI_removes the acyl chain from the inositol_Bst1p (PAS_chr1-3_0226_GPIRII_sec_Bst1p_complex)
   PAS_chr1-3_0226_GPI_G1 => hdca + PAS_chr1-3_0226_GPI_G2  (endoplasmic reticulum)

2210. PAS_chr1-3_0226_GPI_removal of the unsaturated acyl chain at the sn-2 position of diacylglycerol to form lyso-GPI_Per1p (PAS_chr1-3_0226_GPIRIII_sec_Per1p_complex)
   H2O + PAS_chr1-3_0226_GPI_G2 => ocdcea + PAS_chr1-3_0226_GPI_G3  (endoplasmic reticulum)

2211. PAS_chr1-3_0226_GPI_C26 saturated acyl chain is transferred to the sn-2 position_Gup1p (PAS_chr1-3_0226_GPIRIV_sec_Gup1p_complex)
   Hexacosanoyl-CoA + PAS_chr1-3_0226_GPI_G3 => H+ + CoA + PAS_chr1-3_0226_GPI_G4  (endoplasmic reticulum)

2212. PAS_chr1-3_0226_GPI_the lipid moiety is further changed to ceramide consisting of PHS with a hydroxy-C26 fatty acid_Cwh43p_Las21p_Mcd4p_complex (PAS_chr1-3_0226_GPIRV_sec_Cwh43p_Las21p_Mcd4p_complex)
   Ceramide 3 Phytosphingosinen C260OH C44H89NO5 + PAS_chr1-3_0226_GPI_G4 => 1,2-Diacylglycerol, yeast-specific + PAS_chr1-3_0226_GPI_G5  (endoplasmic reticulum)

2213. PAS_chr1-3_0226_GPI_removes a PEtN on the second mannose_Ted1p (PAS_chr1-3_0226_GPIRVI_sec_Ted1p_complex)
   H2O + PAS_chr1-3_0226_GPI_G5 => ethamp + PAS_chr1-3_0226_GPI_G6  (endoplasmic reticulum)

2214. PAS_chr1-3_0226_GPI_G6_ERNG_NG_OSTC_complex ER N-glycosylation (PAS_chr1-3_0226_ERNG_NG_sec_OSTC_complex)
   (Glc)3(GlcNAc)2(Man)9(PP-Dol)1 + PAS_chr1-3_0226_GPI_G6 => Dolichyl phosphate + PAS_chr1-3_0226_GPI_G6_G3M9  (endoplasmic reticulum)

2215. PAS_chr1-3_0226_GPI_G6_ERNG_FLI_NG_Cwh41p_complex ER Glycan trimming I (PAS_chr1-3_0226_ERNG_FLI_NG_sec_Cwh41p_complex)
   H2O + PAS_chr1-3_0226_GPI_G6_G3M9 => D-Glucose + PAS_chr1-3_0226_GPI_G6_G2M9  (endoplasmic reticulum)

2216. PAS_chr1-3_0226_GPI_G6_ERNG_FLII_NG_Rot2p_complex ER Glycan trimming II (PAS_chr1-3_0226_ERNG_FLII_NG_sec_Rot2p_complex)
   H2O + PAS_chr1-3_0226_GPI_G6_G2M9 => D-Glucose + PAS_chr1-3_0226_GPI_G6_G1M9  (endoplasmic reticulum)

2217. PAS_chr1-3_0226_GPI_G6_ERNG_FLIII_NG_Rot2p_complex ER Glycan trimming III (PAS_chr1-3_0226_ERNG_FLIII_NG_sec_Rot2p_complex)
   H2O + PAS_chr1-3_0226_GPI_G6_G1M9 => D-Glucose + PAS_chr1-3_0226_GPI_G6_M9  (endoplasmic reticulum)

2218. PAS_chr1-3_0226_GPI_G6_ERNG_FLIV_NG_Mns1p_complex ER demanosylation I (PAS_chr1-3_0226_ERNG_FLIV_NG_sec_Mns1p_complex)
   H2O + PAS_chr1-3_0226_GPI_G6_M9 => D-Mannose + PAS_chr1-3_0226_GPI_G6_M8  (endoplasmic reticulum)

2219. PAS_chr1-3_0226_GPI_G6_M8_COPII_GPI_ERGL1C_sec_Sec12p_Sar1p_Sec23p_Sec24p_Emp24p_Erp1p_Erp2p_Erv25p_Bos1p_Bet1p_complex Pre budding complex forming for GPI-anchored proteins (PAS_chr1-3_0226_COPII_GPI_ERGL1C_sec_Sec12p_Sar1p_Sec23p_Sec24p_Emp24p_Erp1p_Erp2p_Erv25p_Bos1p_Bet1p_complex)
   H2O + GTP + PAS_chr1-3_0226_GPI_G6_M8 => Phosphate + H+ + GDP + PAS_chr1-3_0226_GPI_G6_M8_GPI_G1_COP  (endoplasmic reticulum)

2220. PAS_chr1-3_0226_GPI_G6_M8_COPII_GPI_ERGL1C_sec_Sec12p_Sar1p_Shl23p_Lst1p_Emp24p_Erp1p_Erp2p_Erv25p_Bos1p_Bet1p_complex Pre budding complex forming for GPI-anchored proteins (PAS_chr1-3_0226_COPII_GPI_ERGL1C_sec_Sec12p_Sar1p_Shl23p_Lst1p_Emp24p_Erp1p_Erp2p_Erv25p_Bos1p_Bet1p_complex)
   H2O + GTP + PAS_chr1-3_0226_GPI_G6_M8 => Phosphate + H+ + GDP + PAS_chr1-3_0226_GPI_G6_M8_GPI_G1_COP  (endoplasmic reticulum)

2221. PAS chr1-3 0226 GPI G6 M9 ERAD misfold sec Kar2p complex (PAS_chr1-3_0226_misfold_ERAD_sec_Kar2p_complex)
   13 ATP + 13 H2O + PAS_chr1-3_0226_GPI_G6_M9 => 13 ADP + 13 Phosphate + 13 H+ + PAS_chr1-3_0226_GPI_G6_M9_misf  (endoplasmic reticulum)

2222. PAS chr1-3 0226 GPI G6 M9 ERAD2B (PAS_chr1-3_0226_ERAD2B)
   PAS_chr1-3_0226_GPI_G6_M9_misf => PAS_chr1-3_0226_GPI_G6_M9_misf_G1  (endoplasmic reticulum)

2223. PAS_chr1-3_0226_GPI_G6_M9_ER demanosylation_s_ERAD3A_sec_Mns1p_complex (PAS_chr1-3_0226_ERAD3A_sec_Mns1p_complex)
   H2O + PAS_chr1-3_0226_GPI_G6_M9_misf_G1 => D-Mannose + PAS_chr1-3_0226_GPI_G6_M9_misf_G2  (endoplasmic reticulum)

2224. PAS_chr1-3_0226_GPI_G6_M9_ERNG_FL_NG_Htm1p_Pdi1P complex ER demanosylation (PAS_chr1-3_0226_ERAD4A_sec_Mnl1p_Pdi1p_complex)
   H2O + PAS_chr1-3_0226_GPI_G6_M9_misf_G2 => D-Mannose + PAS_chr1-3_0226_GPI_G6_M9_misf_G3  (endoplasmic reticulum)

2225. PAS chr1-3 0226 GPI G6 M9 GPImisfoldII (PAS_chr1-3_0226_ERAD5A)
   H2O + PAS_chr1-3_0226_GPI_G6_M9_misf_G3 => 6-O-2-O-alpha-D-mannosyl-(1-2)-{alpha-D-mannosyl-2-O-((2-aminoethyl)phosphoryl)-(1-2)-alpha-D-mannosyl-(1-6)-2-O-((2-aminoethyl)phosphoryl)-alpha-D-mannosyl-(1-4)-alpha-D-glucosaminyl}-O-inositol-P-ceramide C (C26) + PAS_chr1-3_0226_GPI_G6_M9_misf_G4  (endoplasmic reticulum)

2226. PAS_chr1-1_0459_GPI_GPI transfer using sugar and lipid dispatched from misfolded GPI protein_GPIR_complex (PAS_chr1-1_0459_GPIRIB_sec_GPIR_complex)
   PAS_chr1-1_0459 + 6-O-2-O-alpha-D-mannosyl-(1-2)-{alpha-D-mannosyl-2-O-((2-aminoethyl)phosphoryl)-(1-2)-alpha-D-mannosyl-(1-6)-2-O-((2-aminoethyl)phosphoryl)-alpha-D-mannosyl-(1-4)-alpha-D-glucosaminyl}-O-inositol-P-ceramide C (C26) => H2O + PAS_chr1-1_0459_GPI_G6  (endoplasmic reticulum)

2227. PAS chr1-1 0459 GPI G6 ERAD misfold sec Kar2p complex (PAS_chr1-1_0459_misfold_ERAD_sec_Kar2p_complex)
   7 ATP + 7 H2O + PAS_chr1-1_0459_GPI_G6 => 7 ADP + 7 Phosphate + 7 H+ + PAS_chr1-1_0459_GPI_G6_misf  (endoplasmic reticulum)

2228. PAS chr1-1 0459 GPI G6 ERAD2B (PAS_chr1-1_0459_ERAD2B)
   PAS_chr1-1_0459_GPI_G6_misf => PAS_chr1-1_0459_GPI_G6_misf_G1  (endoplasmic reticulum)

2229. PAS_chr1-1_0459_GPI_G6_ER no real function3 (PAS_chr1-1_0459_ERAD3B)
   PAS_chr1-1_0459_GPI_G6_misf_G1 => PAS_chr1-1_0459_GPI_G6_misf_G2  (endoplasmic reticulum)

2230. PAS_chr1-1_0459_GPI_G6_ER no real function4 (PAS_chr1-1_0459_ERAD4B)
   PAS_chr1-1_0459_GPI_G6_misf_G2 => PAS_chr1-1_0459_GPI_G6_misf_G3  (endoplasmic reticulum)

2231. PAS chr1-1 0459 GPI G6 GPImisfoldII (PAS_chr1-1_0459_ERAD5A)
   H2O + PAS_chr1-1_0459_GPI_G6_misf_G3 => 6-O-2-O-alpha-D-mannosyl-(1-2)-{alpha-D-mannosyl-2-O-((2-aminoethyl)phosphoryl)-(1-2)-alpha-D-mannosyl-(1-6)-2-O-((2-aminoethyl)phosphoryl)-alpha-D-mannosyl-(1-4)-alpha-D-glucosaminyl}-O-inositol-P-ceramide C (C26) + PAS_chr1-1_0459_GPI_G6_misf_G4  (endoplasmic reticulum)

2232. PAS_chr1-3_0226_GPI_GPI transfer using sugar and lipid dispatched from misfolded GPI protein_GPIR_complex (PAS_chr1-3_0226_GPIRIB_sec_GPIR_complex)
   6-O-2-O-alpha-D-mannosyl-(1-2)-{alpha-D-mannosyl-2-O-((2-aminoethyl)phosphoryl)-(1-2)-alpha-D-mannosyl-(1-6)-2-O-((2-aminoethyl)phosphoryl)-alpha-D-mannosyl-(1-4)-alpha-D-glucosaminyl}-O-inositol-P-ceramide C (C26) + PAS_chr1-3_0226 => H2O + PAS_chr1-3_0226_GPI_G6  (endoplasmic reticulum)

2233. PAS_chr1-4_0064_GPI_GPI transfer using sugar and lipid dispatched from misfolded GPI protein_GPIR_complex (PAS_chr1-4_0064_GPIRIB_sec_GPIR_complex)
   6-O-2-O-alpha-D-mannosyl-(1-2)-{alpha-D-mannosyl-2-O-((2-aminoethyl)phosphoryl)-(1-2)-alpha-D-mannosyl-(1-6)-2-O-((2-aminoethyl)phosphoryl)-alpha-D-mannosyl-(1-4)-alpha-D-glucosaminyl}-O-inositol-P-ceramide C (C26) + PAS_chr1-4_0064 => H2O + PAS_chr1-4_0064_GPI_G6  (endoplasmic reticulum)

2234. PAS_chr1-4_0064_GPI_G6_ERNG_NG_OSTC_complex ER N-glycosylation (PAS_chr1-4_0064_ERNG_NG_sec_OSTC_complex)
   (Glc)3(GlcNAc)2(Man)9(PP-Dol)1 + PAS_chr1-4_0064_GPI_G6 => Dolichyl phosphate + PAS_chr1-4_0064_GPI_G6_G3M9  (endoplasmic reticulum)

2235. PAS_chr1-4_0064_GPI_G6_ERNG_FLI_NG_Cwh41p_complex ER Glycan trimming I (PAS_chr1-4_0064_ERNG_FLI_NG_sec_Cwh41p_complex)
   H2O + PAS_chr1-4_0064_GPI_G6_G3M9 => D-Glucose + PAS_chr1-4_0064_GPI_G6_G2M9  (endoplasmic reticulum)

2236. PAS_chr1-4_0064_GPI_G6_ERNG_FLII_NG_Rot2p_complex ER Glycan trimming II (PAS_chr1-4_0064_ERNG_FLII_NG_sec_Rot2p_complex)
   H2O + PAS_chr1-4_0064_GPI_G6_G2M9 => D-Glucose + PAS_chr1-4_0064_GPI_G6_G1M9  (endoplasmic reticulum)

2237. PAS_chr1-4_0064_GPI_G6_ERNG_FLIII_NG_Rot2p_complex ER Glycan trimming III (PAS_chr1-4_0064_ERNG_FLIII_NG_sec_Rot2p_complex)
   H2O + PAS_chr1-4_0064_GPI_G6_G1M9 => D-Glucose + PAS_chr1-4_0064_GPI_G6_M9  (endoplasmic reticulum)

2238. PAS_chr1-4_0064_GPI_G6_ERNG_FLIV_NG_Mns1p_complex ER demanosylation I (PAS_chr1-4_0064_ERNG_FLIV_NG_sec_Mns1p_complex)
   H2O + PAS_chr1-4_0064_GPI_G6_M9 => D-Mannose + PAS_chr1-4_0064_GPI_G6_M8  (endoplasmic reticulum)

2239. PAS_chr1-4_0064_GPI_G6_M8_COPII_GPI_ERGL1C_sec_Sec12p_Sar1p_Sec23p_Sec24p_Emp24p_Erp1p_Erp2p_Erv25p_Bos1p_Bet1p_complex Pre budding complex forming for GPI-anchored proteins (PAS_chr1-4_0064_COPII_GPI_ERGL1C_sec_Sec12p_Sar1p_Sec23p_Sec24p_Emp24p_Erp1p_Erp2p_Erv25p_Bos1p_Bet1p_complex)
   H2O + GTP + PAS_chr1-4_0064_GPI_G6_M8 => Phosphate + H+ + GDP + PAS_chr1-4_0064_GPI_G6_M8_GPI_G1_COP  (endoplasmic reticulum)

2240. PAS_chr1-4_0064_GPI_G6_M8_COPII_GPI_ERGL1C_sec_Sec12p_Sar1p_Shl23p_Lst1p_Emp24p_Erp1p_Erp2p_Erv25p_Bos1p_Bet1p_complex Pre budding complex forming for GPI-anchored proteins (PAS_chr1-4_0064_COPII_GPI_ERGL1C_sec_Sec12p_Sar1p_Shl23p_Lst1p_Emp24p_Erp1p_Erp2p_Erv25p_Bos1p_Bet1p_complex)
   H2O + GTP + PAS_chr1-4_0064_GPI_G6_M8 => Phosphate + H+ + GDP + PAS_chr1-4_0064_GPI_G6_M8_GPI_G1_COP  (endoplasmic reticulum)

2241. PAS chr1-4 0064 GPI G6 M9 ERAD misfold sec Kar2p complex (PAS_chr1-4_0064_misfold_ERAD_sec_Kar2p_complex)
   13 ATP + 13 H2O + PAS_chr1-4_0064_GPI_G6_M9 => 13 ADP + 13 Phosphate + 13 H+ + PAS_chr1-4_0064_GPI_G6_M9_misf  (endoplasmic reticulum)

2242. PAS chr1-4 0064 GPI G6 M9 ERAD2B (PAS_chr1-4_0064_ERAD2B)
   PAS_chr1-4_0064_GPI_G6_M9_misf => PAS_chr1-4_0064_GPI_G6_M9_misf_G1  (endoplasmic reticulum)

2243. PAS_chr1-4_0064_GPI_G6_M9_ER demanosylation_s_ERAD3A_sec_Mns1p_complex (PAS_chr1-4_0064_ERAD3A_sec_Mns1p_complex)
   H2O + PAS_chr1-4_0064_GPI_G6_M9_misf_G1 => D-Mannose + PAS_chr1-4_0064_GPI_G6_M9_misf_G2  (endoplasmic reticulum)

2244. PAS_chr1-4_0064_GPI_G6_M9_ERNG_FL_NG_Htm1p_Pdi1P complex ER demanosylation (PAS_chr1-4_0064_ERAD4A_sec_Mnl1p_Pdi1p_complex)
   H2O + PAS_chr1-4_0064_GPI_G6_M9_misf_G2 => D-Mannose + PAS_chr1-4_0064_GPI_G6_M9_misf_G3  (endoplasmic reticulum)

2245. PAS chr1-4 0064 GPI G6 M9 GPImisfoldII (PAS_chr1-4_0064_ERAD5A)
   H2O + PAS_chr1-4_0064_GPI_G6_M9_misf_G3 => 6-O-2-O-alpha-D-mannosyl-(1-2)-{alpha-D-mannosyl-2-O-((2-aminoethyl)phosphoryl)-(1-2)-alpha-D-mannosyl-(1-6)-2-O-((2-aminoethyl)phosphoryl)-alpha-D-mannosyl-(1-4)-alpha-D-glucosaminyl}-O-inositol-P-ceramide C (C26) + PAS_chr1-4_0064_GPI_G6_M9_misf_G4  (endoplasmic reticulum)

2246. PAS_chr2-1_0257_GPI_GPI transfer using sugar and lipid dispatched from misfolded GPI protein_GPIR_complex (PAS_chr2-1_0257_GPIRIB_sec_GPIR_complex)
   6-O-2-O-alpha-D-mannosyl-(1-2)-{alpha-D-mannosyl-2-O-((2-aminoethyl)phosphoryl)-(1-2)-alpha-D-mannosyl-(1-6)-2-O-((2-aminoethyl)phosphoryl)-alpha-D-mannosyl-(1-4)-alpha-D-glucosaminyl}-O-inositol-P-ceramide C (C26) + PAS_chr2-1_0257 => H2O + PAS_chr2-1_0257_GPI_G6  (endoplasmic reticulum)

2247. PAS_chr2-1_0257_GPI_G6_OG_EROG_Pmt2p_Pmt5p_Pmt1p_Pmt6p_Pmt4p_complex ER O-glycosylation (PAS_chr2-1_0257_OG_EROG_sec_Pmt2p_Pmt5p_Pmt1p_Pmt6p_Pmt4p_complex)
   Dolichyl phosphate D-mannose + PAS_chr2-1_0257_GPI_G6 => Dolichyl phosphate + PAS_chr2-1_0257_GPI_G6_OG_M1  (endoplasmic reticulum)

2248. PAS_chr2-1_0257_GPI_G6_OG_M1_ERNG_NG_OSTC_complex ER N-glycosylation (PAS_chr2-1_0257_ERNG_NG_sec_OSTC_complex)
   (Glc)3(GlcNAc)2(Man)9(PP-Dol)1 + PAS_chr2-1_0257_GPI_G6_OG_M1 => Dolichyl phosphate + PAS_chr2-1_0257_GPI_G6_OG_M1_G3M9  (endoplasmic reticulum)

2249. PAS_chr2-1_0257_GPI_G6_OG_M1_ERNG_FLI_NG_Cwh41p_complex ER Glycan trimming I (PAS_chr2-1_0257_ERNG_FLI_NG_sec_Cwh41p_complex)
   H2O + PAS_chr2-1_0257_GPI_G6_OG_M1_G3M9 => D-Glucose + PAS_chr2-1_0257_GPI_G6_OG_M1_G2M9  (endoplasmic reticulum)

2250. PAS_chr2-1_0257_GPI_G6_OG_M1_ERNG_FLII_NG_Rot2p_complex ER Glycan trimming II (PAS_chr2-1_0257_ERNG_FLII_NG_sec_Rot2p_complex)
   H2O + PAS_chr2-1_0257_GPI_G6_OG_M1_G2M9 => D-Glucose + PAS_chr2-1_0257_GPI_G6_OG_M1_G1M9  (endoplasmic reticulum)

2251. PAS_chr2-1_0257_GPI_G6_OG_M1_ERNG_FLIII_NG_Rot2p_complex ER Glycan trimming III (PAS_chr2-1_0257_ERNG_FLIII_NG_sec_Rot2p_complex)
   H2O + PAS_chr2-1_0257_GPI_G6_OG_M1_G1M9 => D-Glucose + PAS_chr2-1_0257_GPI_G6_OG_M1_M9  (endoplasmic reticulum)

2252. PAS_chr2-1_0257_GPI_G6_OG_M1_ERNG_FLIV_NG_Mns1p_complex ER demanosylation I (PAS_chr2-1_0257_ERNG_FLIV_NG_sec_Mns1p_complex)
   H2O + PAS_chr2-1_0257_GPI_G6_OG_M1_M9 => D-Mannose + PAS_chr2-1_0257_GPI_G6_OG_M1_M8  (endoplasmic reticulum)

2253. PAS_chr2-1_0257_GPI_G6_OG_M1_M8_COPII_GPI_ERGL1C_sec_Sec12p_Sar1p_Sec23p_Sec24p_Emp24p_Erp1p_Erp2p_Erv25p_Bos1p_Bet1p_complex Pre budding complex forming for GPI-anchored proteins (PAS_chr2-1_0257_COPII_GPI_ERGL1C_sec_Sec12p_Sar1p_Sec23p_Sec24p_Emp24p_Erp1p_Erp2p_Erv25p_Bos1p_Bet1p_complex)
   H2O + GTP + PAS_chr2-1_0257_GPI_G6_OG_M1_M8 => Phosphate + H+ + GDP + PAS_chr2-1_0257_GPI_G6_OG_M1_M8_GPI_G1_COP  (endoplasmic reticulum)

2254. PAS_chr2-1_0257_GPI_G6_OG_M1_M8_COPII_GPI_ERGL1C_sec_Sec12p_Sar1p_Shl23p_Lst1p_Emp24p_Erp1p_Erp2p_Erv25p_Bos1p_Bet1p_complex Pre budding complex forming for GPI-anchored proteins (PAS_chr2-1_0257_COPII_GPI_ERGL1C_sec_Sec12p_Sar1p_Shl23p_Lst1p_Emp24p_Erp1p_Erp2p_Erv25p_Bos1p_Bet1p_complex)
   H2O + GTP + PAS_chr2-1_0257_GPI_G6_OG_M1_M8 => Phosphate + H+ + GDP + PAS_chr2-1_0257_GPI_G6_OG_M1_M8_GPI_G1_COP  (endoplasmic reticulum)

2255. PAS chr2-1 0257 GPI G6 OG M1 M9 ERAD misfold sec Kar2p complex (PAS_chr2-1_0257_misfold_ERAD_sec_Kar2p_complex)
   11 ATP + 11 H2O + PAS_chr2-1_0257_GPI_G6_OG_M1_M9 => 11 ADP + 11 Phosphate + 11 H+ + PAS_chr2-1_0257_GPI_G6_OG_M1_M9_misf  (endoplasmic reticulum)

2256. PAS chr2-1 0257 GPI G6 OG M1 M9 ERAD2B (PAS_chr2-1_0257_ERAD2B)
   PAS_chr2-1_0257_GPI_G6_OG_M1_M9_misf => PAS_chr2-1_0257_GPI_G6_OG_M1_M9_misf_G1  (endoplasmic reticulum)

2257. PAS_chr2-1_0257_GPI_G6_OG_M1_M9_ER demanosylation_s_ERAD3A_sec_Mns1p_complex (PAS_chr2-1_0257_ERAD3A_sec_Mns1p_complex)
   H2O + PAS_chr2-1_0257_GPI_G6_OG_M1_M9_misf_G1 => D-Mannose + PAS_chr2-1_0257_GPI_G6_OG_M1_M9_misf_G2  (endoplasmic reticulum)

2258. PAS_chr2-1_0257_GPI_G6_OG_M1_M9_ERNG_FL_NG_Htm1p_Pdi1P complex ER demanosylation (PAS_chr2-1_0257_ERAD4A_sec_Mnl1p_Pdi1p_complex)
   H2O + PAS_chr2-1_0257_GPI_G6_OG_M1_M9_misf_G2 => D-Mannose + PAS_chr2-1_0257_GPI_G6_OG_M1_M9_misf_G3  (endoplasmic reticulum)

2259. PAS chr2-1 0257 GPI G6 OG M1 M9 GPImisfoldII (PAS_chr2-1_0257_ERAD5A)
   H2O + PAS_chr2-1_0257_GPI_G6_OG_M1_M9_misf_G3 => 6-O-2-O-alpha-D-mannosyl-(1-2)-{alpha-D-mannosyl-2-O-((2-aminoethyl)phosphoryl)-(1-2)-alpha-D-mannosyl-(1-6)-2-O-((2-aminoethyl)phosphoryl)-alpha-D-mannosyl-(1-4)-alpha-D-glucosaminyl}-O-inositol-P-ceramide C (C26) + PAS_chr2-1_0257_GPI_G6_OG_M1_M9_misf_G4  (endoplasmic reticulum)

2260. PAS_chr2-2_0160_GPI_GPI transfer using sugar and lipid dispatched from misfolded GPI protein_GPIR_complex (PAS_chr2-2_0160_GPIRIB_sec_GPIR_complex)
   6-O-2-O-alpha-D-mannosyl-(1-2)-{alpha-D-mannosyl-2-O-((2-aminoethyl)phosphoryl)-(1-2)-alpha-D-mannosyl-(1-6)-2-O-((2-aminoethyl)phosphoryl)-alpha-D-mannosyl-(1-4)-alpha-D-glucosaminyl}-O-inositol-P-ceramide C (C26) + PAS_chr2-2_0160 => H2O + PAS_chr2-2_0160_GPI_G6  (endoplasmic reticulum)

2261. PAS_chr2-2_0160_GPI_G6_ERNG_NG_OSTC_complex ER N-glycosylation (PAS_chr2-2_0160_ERNG_NG_sec_OSTC_complex)
   (Glc)3(GlcNAc)2(Man)9(PP-Dol)1 + PAS_chr2-2_0160_GPI_G6 => Dolichyl phosphate + PAS_chr2-2_0160_GPI_G6_G3M9  (endoplasmic reticulum)

2262. PAS_chr2-2_0160_GPI_G6_ERNG_FLI_NG_Cwh41p_complex ER Glycan trimming I (PAS_chr2-2_0160_ERNG_FLI_NG_sec_Cwh41p_complex)
   H2O + PAS_chr2-2_0160_GPI_G6_G3M9 => D-Glucose + PAS_chr2-2_0160_GPI_G6_G2M9  (endoplasmic reticulum)

2263. PAS_chr2-2_0160_GPI_G6_ERNG_FLII_NG_Rot2p_complex ER Glycan trimming II (PAS_chr2-2_0160_ERNG_FLII_NG_sec_Rot2p_complex)
   H2O + PAS_chr2-2_0160_GPI_G6_G2M9 => D-Glucose + PAS_chr2-2_0160_GPI_G6_G1M9  (endoplasmic reticulum)

2264. PAS_chr2-2_0160_GPI_G6_ERNG_FLIII_NG_Rot2p_complex ER Glycan trimming III (PAS_chr2-2_0160_ERNG_FLIII_NG_sec_Rot2p_complex)
   H2O + PAS_chr2-2_0160_GPI_G6_G1M9 => D-Glucose + PAS_chr2-2_0160_GPI_G6_M9  (endoplasmic reticulum)

2265. PAS_chr2-2_0160_GPI_G6_ERNG_FLIV_NG_Mns1p_complex ER demanosylation I (PAS_chr2-2_0160_ERNG_FLIV_NG_sec_Mns1p_complex)
   H2O + PAS_chr2-2_0160_GPI_G6_M9 => D-Mannose + PAS_chr2-2_0160_GPI_G6_M8  (endoplasmic reticulum)

2266. PAS_chr2-2_0160_GPI_G6_M8_COPII_GPI_ERGL1C_sec_Sec12p_Sar1p_Sec23p_Sec24p_Emp24p_Erp1p_Erp2p_Erv25p_Bos1p_Bet1p_complex Pre budding complex forming for GPI-anchored proteins (PAS_chr2-2_0160_COPII_GPI_ERGL1C_sec_Sec12p_Sar1p_Sec23p_Sec24p_Emp24p_Erp1p_Erp2p_Erv25p_Bos1p_Bet1p_complex)
   H2O + GTP + PAS_chr2-2_0160_GPI_G6_M8 => Phosphate + H+ + GDP + PAS_chr2-2_0160_GPI_G6_M8_GPI_G1_COP  (endoplasmic reticulum)

2267. PAS_chr2-2_0160_GPI_G6_M8_COPII_GPI_ERGL1C_sec_Sec12p_Sar1p_Shl23p_Lst1p_Emp24p_Erp1p_Erp2p_Erv25p_Bos1p_Bet1p_complex Pre budding complex forming for GPI-anchored proteins (PAS_chr2-2_0160_COPII_GPI_ERGL1C_sec_Sec12p_Sar1p_Shl23p_Lst1p_Emp24p_Erp1p_Erp2p_Erv25p_Bos1p_Bet1p_complex)
   H2O + GTP + PAS_chr2-2_0160_GPI_G6_M8 => Phosphate + H+ + GDP + PAS_chr2-2_0160_GPI_G6_M8_GPI_G1_COP  (endoplasmic reticulum)

2268. PAS chr2-2 0160 GPI G6 M9 ERAD misfold sec Kar2p complex (PAS_chr2-2_0160_misfold_ERAD_sec_Kar2p_complex)
   12 ATP + 12 H2O + PAS_chr2-2_0160_GPI_G6_M9 => 12 ADP + 12 Phosphate + 12 H+ + PAS_chr2-2_0160_GPI_G6_M9_misf  (endoplasmic reticulum)

2269. PAS chr2-2 0160 GPI G6 M9 ERAD2B (PAS_chr2-2_0160_ERAD2B)
   PAS_chr2-2_0160_GPI_G6_M9_misf => PAS_chr2-2_0160_GPI_G6_M9_misf_G1  (endoplasmic reticulum)

2270. PAS_chr2-2_0160_GPI_G6_M9_ER demanosylation_s_ERAD3A_sec_Mns1p_complex (PAS_chr2-2_0160_ERAD3A_sec_Mns1p_complex)
   H2O + PAS_chr2-2_0160_GPI_G6_M9_misf_G1 => D-Mannose + PAS_chr2-2_0160_GPI_G6_M9_misf_G2  (endoplasmic reticulum)

2271. PAS_chr2-2_0160_GPI_G6_M9_ERNG_FL_NG_Htm1p_Pdi1P complex ER demanosylation (PAS_chr2-2_0160_ERAD4A_sec_Mnl1p_Pdi1p_complex)
   H2O + PAS_chr2-2_0160_GPI_G6_M9_misf_G2 => D-Mannose + PAS_chr2-2_0160_GPI_G6_M9_misf_G3  (endoplasmic reticulum)

2272. PAS chr2-2 0160 GPI G6 M9 GPImisfoldII (PAS_chr2-2_0160_ERAD5A)
   H2O + PAS_chr2-2_0160_GPI_G6_M9_misf_G3 => 6-O-2-O-alpha-D-mannosyl-(1-2)-{alpha-D-mannosyl-2-O-((2-aminoethyl)phosphoryl)-(1-2)-alpha-D-mannosyl-(1-6)-2-O-((2-aminoethyl)phosphoryl)-alpha-D-mannosyl-(1-4)-alpha-D-glucosaminyl}-O-inositol-P-ceramide C (C26) + PAS_chr2-2_0160_GPI_G6_M9_misf_G4  (endoplasmic reticulum)

2273. PAS_chr2-2_0346_GPI_GPI transfer using sugar and lipid dispatched from misfolded GPI protein_GPIR_complex (PAS_chr2-2_0346_GPIRIB_sec_GPIR_complex)
   6-O-2-O-alpha-D-mannosyl-(1-2)-{alpha-D-mannosyl-2-O-((2-aminoethyl)phosphoryl)-(1-2)-alpha-D-mannosyl-(1-6)-2-O-((2-aminoethyl)phosphoryl)-alpha-D-mannosyl-(1-4)-alpha-D-glucosaminyl}-O-inositol-P-ceramide C (C26) + PAS_chr2-2_0346 => H2O + PAS_chr2-2_0346_GPI_G6  (endoplasmic reticulum)

2274. PAS chr2-2 0346 GPI G6 ERAD misfold sec Kar2p complex (PAS_chr2-2_0346_misfold_ERAD_sec_Kar2p_complex)
   3 ATP + 3 H2O + PAS_chr2-2_0346_GPI_G6 => 3 ADP + 3 Phosphate + 3 H+ + PAS_chr2-2_0346_GPI_G6_misf  (endoplasmic reticulum)

2275. PAS chr2-2 0346 GPI G6 ERAD2B (PAS_chr2-2_0346_ERAD2B)
   PAS_chr2-2_0346_GPI_G6_misf => PAS_chr2-2_0346_GPI_G6_misf_G1  (endoplasmic reticulum)

2276. PAS_chr2-2_0346_GPI_G6_ER no real function3 (PAS_chr2-2_0346_ERAD3B)
   PAS_chr2-2_0346_GPI_G6_misf_G1 => PAS_chr2-2_0346_GPI_G6_misf_G2  (endoplasmic reticulum)

2277. PAS_chr2-2_0346_GPI_G6_ER no real function4 (PAS_chr2-2_0346_ERAD4B)
   PAS_chr2-2_0346_GPI_G6_misf_G2 => PAS_chr2-2_0346_GPI_G6_misf_G3  (endoplasmic reticulum)

2278. PAS chr2-2 0346 GPI G6 GPImisfoldII (PAS_chr2-2_0346_ERAD5A)
   H2O + PAS_chr2-2_0346_GPI_G6_misf_G3 => 6-O-2-O-alpha-D-mannosyl-(1-2)-{alpha-D-mannosyl-2-O-((2-aminoethyl)phosphoryl)-(1-2)-alpha-D-mannosyl-(1-6)-2-O-((2-aminoethyl)phosphoryl)-alpha-D-mannosyl-(1-4)-alpha-D-glucosaminyl}-O-inositol-P-ceramide C (C26) + PAS_chr2-2_0346_GPI_G6_misf_G4  (endoplasmic reticulum)

2279. PAS_chr3_0291_GPI_GPI transfer using sugar and lipid dispatched from misfolded GPI protein_GPIR_complex (PAS_chr3_0291_GPIRIB_sec_GPIR_complex)
   6-O-2-O-alpha-D-mannosyl-(1-2)-{alpha-D-mannosyl-2-O-((2-aminoethyl)phosphoryl)-(1-2)-alpha-D-mannosyl-(1-6)-2-O-((2-aminoethyl)phosphoryl)-alpha-D-mannosyl-(1-4)-alpha-D-glucosaminyl}-O-inositol-P-ceramide C (C26) + PAS_chr3_0291 => H2O + PAS_chr3_0291_GPI_G6  (endoplasmic reticulum)

2280. PAS chr3 0291 GPI G6 ERAD misfold sec Kar2p complex (PAS_chr3_0291_misfold_ERAD_sec_Kar2p_complex)
   9 ATP + 9 H2O + PAS_chr3_0291_GPI_G6 => 9 ADP + 9 Phosphate + 9 H+ + PAS_chr3_0291_GPI_G6_misf  (endoplasmic reticulum)

2281. PAS chr3 0291 GPI G6 ERAD2B (PAS_chr3_0291_ERAD2B)
   PAS_chr3_0291_GPI_G6_misf => PAS_chr3_0291_GPI_G6_misf_G1  (endoplasmic reticulum)

2282. PAS_chr3_0291_GPI_G6_ER no real function3 (PAS_chr3_0291_ERAD3B)
   PAS_chr3_0291_GPI_G6_misf_G1 => PAS_chr3_0291_GPI_G6_misf_G2  (endoplasmic reticulum)

2283. PAS_chr3_0291_GPI_G6_ER no real function4 (PAS_chr3_0291_ERAD4B)
   PAS_chr3_0291_GPI_G6_misf_G2 => PAS_chr3_0291_GPI_G6_misf_G3  (endoplasmic reticulum)

2284. PAS chr3 0291 GPI G6 GPImisfoldII (PAS_chr3_0291_ERAD5A)
   H2O + PAS_chr3_0291_GPI_G6_misf_G3 => 6-O-2-O-alpha-D-mannosyl-(1-2)-{alpha-D-mannosyl-2-O-((2-aminoethyl)phosphoryl)-(1-2)-alpha-D-mannosyl-(1-6)-2-O-((2-aminoethyl)phosphoryl)-alpha-D-mannosyl-(1-4)-alpha-D-glucosaminyl}-O-inositol-P-ceramide C (C26) + PAS_chr3_0291_GPI_G6_misf_G4  (endoplasmic reticulum)

2285. PAS_chr3_0306_GPI_GPI transfer using sugar and lipid dispatched from misfolded GPI protein_GPIR_complex (PAS_chr3_0306_GPIRIB_sec_GPIR_complex)
   6-O-2-O-alpha-D-mannosyl-(1-2)-{alpha-D-mannosyl-2-O-((2-aminoethyl)phosphoryl)-(1-2)-alpha-D-mannosyl-(1-6)-2-O-((2-aminoethyl)phosphoryl)-alpha-D-mannosyl-(1-4)-alpha-D-glucosaminyl}-O-inositol-P-ceramide C (C26) + PAS_chr3_0306 => H2O + PAS_chr3_0306_GPI_G6  (endoplasmic reticulum)

2286. PAS chr3 0306 GPI G6 ERAD misfold sec Kar2p complex (PAS_chr3_0306_misfold_ERAD_sec_Kar2p_complex)
   15 ATP + 15 H2O + PAS_chr3_0306_GPI_G6 => 15 ADP + 15 Phosphate + 15 H+ + PAS_chr3_0306_GPI_G6_misf  (endoplasmic reticulum)

2287. PAS chr3 0306 GPI G6 ERAD2B (PAS_chr3_0306_ERAD2B)
   PAS_chr3_0306_GPI_G6_misf => PAS_chr3_0306_GPI_G6_misf_G1  (endoplasmic reticulum)

2288. PAS_chr3_0306_GPI_G6_ER no real function3 (PAS_chr3_0306_ERAD3B)
   PAS_chr3_0306_GPI_G6_misf_G1 => PAS_chr3_0306_GPI_G6_misf_G2  (endoplasmic reticulum)

2289. PAS_chr3_0306_GPI_G6_ER no real function4 (PAS_chr3_0306_ERAD4B)
   PAS_chr3_0306_GPI_G6_misf_G2 => PAS_chr3_0306_GPI_G6_misf_G3  (endoplasmic reticulum)

2290. PAS chr3 0306 GPI G6 GPImisfoldII (PAS_chr3_0306_ERAD5A)
   H2O + PAS_chr3_0306_GPI_G6_misf_G3 => 6-O-2-O-alpha-D-mannosyl-(1-2)-{alpha-D-mannosyl-2-O-((2-aminoethyl)phosphoryl)-(1-2)-alpha-D-mannosyl-(1-6)-2-O-((2-aminoethyl)phosphoryl)-alpha-D-mannosyl-(1-4)-alpha-D-glucosaminyl}-O-inositol-P-ceramide C (C26) + PAS_chr3_0306_GPI_G6_misf_G4  (endoplasmic reticulum)

2291. PAS_chr3_0369_GPI_GPI transfer using sugar and lipid dispatched from misfolded GPI protein_GPIR_complex (PAS_chr3_0369_GPIRIB_sec_GPIR_complex)
   6-O-2-O-alpha-D-mannosyl-(1-2)-{alpha-D-mannosyl-2-O-((2-aminoethyl)phosphoryl)-(1-2)-alpha-D-mannosyl-(1-6)-2-O-((2-aminoethyl)phosphoryl)-alpha-D-mannosyl-(1-4)-alpha-D-glucosaminyl}-O-inositol-P-ceramide C (C26) + PAS_chr3_0369 => H2O + PAS_chr3_0369_GPI_G6  (endoplasmic reticulum)

2292. PAS chr3 0369 GPI G6 ERAD misfold sec Kar2p complex (PAS_chr3_0369_misfold_ERAD_sec_Kar2p_complex)
   13 ATP + 13 H2O + PAS_chr3_0369_GPI_G6 => 13 ADP + 13 Phosphate + 13 H+ + PAS_chr3_0369_GPI_G6_misf  (endoplasmic reticulum)

2293. PAS chr3 0369 GPI G6 ERAD2B (PAS_chr3_0369_ERAD2B)
   PAS_chr3_0369_GPI_G6_misf => PAS_chr3_0369_GPI_G6_misf_G1  (endoplasmic reticulum)

2294. PAS_chr3_0369_GPI_G6_ER no real function3 (PAS_chr3_0369_ERAD3B)
   PAS_chr3_0369_GPI_G6_misf_G1 => PAS_chr3_0369_GPI_G6_misf_G2  (endoplasmic reticulum)

2295. PAS_chr3_0369_GPI_G6_ER no real function4 (PAS_chr3_0369_ERAD4B)
   PAS_chr3_0369_GPI_G6_misf_G2 => PAS_chr3_0369_GPI_G6_misf_G3  (endoplasmic reticulum)

2296. PAS chr3 0369 GPI G6 GPImisfoldII (PAS_chr3_0369_ERAD5A)
   H2O + PAS_chr3_0369_GPI_G6_misf_G3 => 6-O-2-O-alpha-D-mannosyl-(1-2)-{alpha-D-mannosyl-2-O-((2-aminoethyl)phosphoryl)-(1-2)-alpha-D-mannosyl-(1-6)-2-O-((2-aminoethyl)phosphoryl)-alpha-D-mannosyl-(1-4)-alpha-D-glucosaminyl}-O-inositol-P-ceramide C (C26) + PAS_chr3_0369_GPI_G6_misf_G4  (endoplasmic reticulum)

2297. PAS_chr3_0467_GPI_GPI transfer using sugar and lipid dispatched from misfolded GPI protein_GPIR_complex (PAS_chr3_0467_GPIRIB_sec_GPIR_complex)
   6-O-2-O-alpha-D-mannosyl-(1-2)-{alpha-D-mannosyl-2-O-((2-aminoethyl)phosphoryl)-(1-2)-alpha-D-mannosyl-(1-6)-2-O-((2-aminoethyl)phosphoryl)-alpha-D-mannosyl-(1-4)-alpha-D-glucosaminyl}-O-inositol-P-ceramide C (C26) + PAS_chr3_0467 => H2O + PAS_chr3_0467_GPI_G6  (endoplasmic reticulum)

2298. PAS_chr3_0467_GPI_G6_ERNG_NG_OSTC_complex ER N-glycosylation (PAS_chr3_0467_ERNG_NG_sec_OSTC_complex)
   (Glc)3(GlcNAc)2(Man)9(PP-Dol)1 + PAS_chr3_0467_GPI_G6 => Dolichyl phosphate + PAS_chr3_0467_GPI_G6_G3M9  (endoplasmic reticulum)

2299. PAS_chr3_0467_GPI_G6_ERNG_FLI_NG_Cwh41p_complex ER Glycan trimming I (PAS_chr3_0467_ERNG_FLI_NG_sec_Cwh41p_complex)
   H2O + PAS_chr3_0467_GPI_G6_G3M9 => D-Glucose + PAS_chr3_0467_GPI_G6_G2M9  (endoplasmic reticulum)

2300. PAS_chr3_0467_GPI_G6_ERNG_FLII_NG_Rot2p_complex ER Glycan trimming II (PAS_chr3_0467_ERNG_FLII_NG_sec_Rot2p_complex)
   H2O + PAS_chr3_0467_GPI_G6_G2M9 => D-Glucose + PAS_chr3_0467_GPI_G6_G1M9  (endoplasmic reticulum)

2301. PAS_chr3_0467_GPI_G6_ERNG_FLIII_NG_Rot2p_complex ER Glycan trimming III (PAS_chr3_0467_ERNG_FLIII_NG_sec_Rot2p_complex)
   H2O + PAS_chr3_0467_GPI_G6_G1M9 => D-Glucose + PAS_chr3_0467_GPI_G6_M9  (endoplasmic reticulum)

2302. PAS_chr3_0467_GPI_G6_ERNG_FLIV_NG_Mns1p_complex ER demanosylation I (PAS_chr3_0467_ERNG_FLIV_NG_sec_Mns1p_complex)
   H2O + PAS_chr3_0467_GPI_G6_M9 => D-Mannose + PAS_chr3_0467_GPI_G6_M8  (endoplasmic reticulum)

2303. PAS_chr3_0467_GPI_G6_M8_COPII_GPI_ERGL1C_sec_Sec12p_Sar1p_Sec23p_Sec24p_Emp24p_Erp1p_Erp2p_Erv25p_Bos1p_Bet1p_complex Pre budding complex forming for GPI-anchored proteins (PAS_chr3_0467_COPII_GPI_ERGL1C_sec_Sec12p_Sar1p_Sec23p_Sec24p_Emp24p_Erp1p_Erp2p_Erv25p_Bos1p_Bet1p_complex)
   H2O + GTP + PAS_chr3_0467_GPI_G6_M8 => Phosphate + H+ + GDP + PAS_chr3_0467_GPI_G6_M8_GPI_G1_COP  (endoplasmic reticulum)